One subsystem of Model Exported from COBRA Toolbox (emilpaulitz/PCM), a genome-scale metabolic model of an organism or community that the file does not name: 27 reactions and 35 genes.

- Adenosine 5-triphosphate + Aspartate → Adenosine 5-diphosphate + Aspartyl-4-phosphate in the chloroplast. ATP:L-aspartate 4-phosphotransferase (EC 2.7.2.4), encoded by LOC117843564 or LOC117846378 or LOC117860486 or lcl_NC_048264.1_prot_XP_034583420.1_1228 or lcl_NC_048271.1_prot_XP_034574351.1_111.
- NADP+ + Orthophosphate + Aspartate 4-semialdehyde ⇌ NADPH + H+, proton + Aspartyl-4-phosphate in the chloroplast. L-Aspartate-4-semialdehyde:NADP+ oxidoreductase (phosphorylating) (EC 1.2.1.11), no gene assigned.
- alpha-Ketoglutarate, 2-Oxoglutarate + H+, proton + Cysteine ⇌ Glutamate + Mercaptopyruvate in the chloroplast. L-Cysteine:2-oxoglutarate aminotransferase (EC 2.6.1.1), encoded by LOC117841403 or LOC117851002 or lcl_NC_048263.1_prot_XP_034577649.1_4085.
- alpha-Ketoglutarate, 2-Oxoglutarate + O-Phosphoserine ⇌ Glutamate + 3-Phosphohydroxypyruvate in the chloroplast. 3-Phosphoserine:2-oxoglutarate aminotransferase (EC 2.6.1.52), encoded by LOC117838175.
- alpha-Ketoglutarate, 2-Oxoglutarate + H+, proton + L-Cysteate ⇌ Glutamate + 3-Sulfopyruvate in the chloroplast. L-cysteate:2-oxoglutarate aminotransferase (EC 2.6.1.1), encoded by LOC117841403 or LOC117851002 or lcl_NC_048263.1_prot_XP_034577649.1_4085.
- alpha-Ketoglutarate, 2-Oxoglutarate + H+, proton + 3-Sulfino-L-alanine ⇌ Glutamate + 3-Sulfinylpyruvate in the chloroplast. 3-sulfino-L-alanine:2-oxoglutarate aminotransferase (EC 2.6.1.1), encoded by LOC117841403 or LOC117851002 or lcl_NC_048263.1_prot_XP_034577649.1_4085.
- alpha-Ketoglutarate, 2-Oxoglutarate + H+, proton + Cysteine ⇌ Glutamate + Mercaptopyruvate in the chloroplast. L-cysteine:2-oxoglutarate aminotransferase (EC 2.6.1.1), encoded by LOC117841403 or LOC117851002 or lcl_NC_048263.1_prot_XP_034577649.1_4085.
- NAD+ + 3-Phosphoglycerate ⇌ NADH + H+, proton + 3-Phosphohydroxypyruvate in the chloroplast. 3-Phospho-D-glycerate:NAD+ 2-oxidoreductase (EC 1.1.1.95), encoded by LOC117852973 or LOC117859838 or LOC117863467 or lcl_NC_048269.1_prot_XP_034603065.1_3140.
- NAD+ + Homoserine ⇌ NADH + H+, proton + Aspartate 4-semialdehyde in the chloroplast. L-Homoserine:NAD+ oxidoreductase (EC 1.1.1.3), encoded by LOC117843564 or LOC117860486.
- NADP+ + Homoserine ⇌ NADPH + H+, proton + Aspartate 4-semialdehyde in the chloroplast. L-homoserine:NADP+ oxidoreductase (EC 1.1.1.3), encoded by LOC117843564 or LOC117860486.
- H+, proton + Hydrosulfide + O-Phosphoserine → Orthophosphate + Cysteine in the chloroplast. O-phospho-L-serine:hydrogen-sulfide 2-amino-2-carboxyethyltransferase (EC 2.5.1.47), encoded by LOC117857348 or LOC117857935 or lcl_NC_048267.1_prot_XP_034596753.1_720.
- Cysteine + O-Phosphohomoserine → Orthophosphate + Cystathionine in the chloroplast. CTH synthase (EC 2.5.1.48), no gene assigned.
- Serine + Homocysteine ⇌ H2O, water + Cystathionine in the chloroplast. L-serine hydro-lyase (adding homocysteine; L-cystathionine-forming) (EC 4.2.1.22), encoded by lcl_NC_048267.1_prot_XP_034596753.1_720 or lcl_NC_048271.1_prot_XP_034577149.1_1240. Evidence and GPR from Uniprot or BRENDA
- H2O, water + Adenosine 5-triphosphate + L-Methionine → Orthophosphate + Diphosphate, Pyrophosphate + S-Adenosylmethionine in the chloroplast. ATP:L-methionine S-adenosyltransferase (EC 2.5.1.6), encoded by lcl_NC_048266.1_prot_XP_034590038.1_891 or lcl_NC_048266.1_prot_XP_034591017.1_889 or lcl_NC_048266.1_prot_XP_034591019.1_890. Evidence and GPR from Uniprot or BRENDA
- S-Adenosylmethionine → H+, proton + 1-Aminocyclopropane-1-carboxylate + 5'-Methylthioadenosine in the chloroplast. S-adenosyl-L-methionine methylthioadenosine-lyase (1-aminocyclopropane-1-carboxylate-forming) (EC 4.4.1.14), encoded by LOC117835029 or lcl_NC_048266.1_prot_XP_034592124.1_246. Imported from aragem model, gpr from Uniprot
- Homoserine + Succinyl-CoA ⇌ CoA + 4 H+, proton + O-Succinyl-L-homoserine in the chloroplast. succinyl-CoA:L-homoserine O-succinyltransferase (EC 2.3.1.46), encoded by unknown gene.
- Adenosine 5-triphosphate + H+, proton + 5-Methylthio-D-ribose → Adenosine 5-diphosphate + S-Methyl-5-thio-D-ribose 1-phosphate in the chloroplast. ATP:S5-methyl-5-thio-D-ribose 1-phosphotransferase (EC 2.7.1.100), encoded by Potri.009G094800 or Potri.001G299700. Evidence and GPR from Uniprot or BRENDA
- H2O, water + 5'-Methylthioadenosine → Adenine + 5-Methylthio-D-ribose in the chloroplast. methylthioadenosine methylthioribohydrolase (EC 3.2.2.16, 3.2.2.9), encoded by Potri.004G167200 or Potri.019G050200. Evidence and GPR from Uniprot or BRENDA
- H2O, water + 1-Aminocyclopropane-1-carboxylate → Ammonia + 2-Oxobutanoate in the chloroplast. 1-aminocyclopropane-1-carboxylate aminohydrolase (isomerizing); (EC 3.5.99.7), encoded by lcl_NC_048263.1_prot_XP_034576073.1_3913. Evidence and GPR from Uniprot or BRENDA
- H2O, water + 2-Hydroxy-3-keto-5-methylthiopentenyl-1-phosphate → Orthophosphate + 2 H+, proton + 1,2-Dihydroxy-5-(methylthio)pent-1-en-3-one in the chloroplast. 2-hydroxy-5-(methylthio)-3-oxopent-1-enyl phosphate phosphohydrolase (EC 3.1.3.77, 3.1.3.87), encoded by Potri.011G118132 or Potri.011G118066 or Potri.001G399000. Evidence and GPR from Uniprot or BRENDA
- H2O, water + Adenosylhomocysteine → Homocysteine + Adenosine in the chloroplast. S-adenosyl-L-homocysteine hydrolase (EC 3.13.2.1), encoded by Potri.001G320500 or Potri.017G059400. Evidence and GPR from Uniprot or BRENDA
- Homocysteine + 5-Methyltetrahydropteroyltri-L-glutamate → L-Methionine + Tetrahydropteroyltri-L-glutamate in the chloroplast. 5-Methyltetrahydropteroyltri-L-glutamate:L-homocysteine S-methyltransferase (EC 2.1.1.14), no gene assigned.
- Cysteine → D-Cysteine in the chloroplast. cysteine racemase (EC 5.1.1.10), encoded by unknown gene. Evidence and GPR from Uniprot or BRENDA
- Hydrosulfide + O-Acetyl-L-serine → Acetate + Cysteine in the chloroplast. O3-acetyl-L-serine:hydrogen-sulfide 2-amino-2-carboxyethyltransferase; (EC 2.5.1.47), encoded by LOC117857348 or LOC117857935 or lcl_NC_048267.1_prot_XP_034596753.1_720.
- Adenosine 5-triphosphate + Homoserine → Adenosine 5-diphosphate + H+, proton + O-Phosphohomoserine in the chloroplast. H-Ser kinase (EC 2.7.1.39), encoded by LOC117841693.
- S-Methyl-5-thio-D-ribulose 1-phosphate → H2O, water + 2,3-Diketo-5-methylthiopentyl-1-phosphate in the chloroplast. S-methyl-5-thio-D-ribulose-1-phosphate hydro-lyase (EC 4.2.1.109), encoded by KAF6260595.1 or KAF8058093.1. Evidence and GPR from Uniprot or BRENDA
- 2,3-Diketo-5-methylthiopentyl-1-phosphate → 2-Hydroxy-3-keto-5-methylthiopentenyl-1-phosphate in the chloroplast. 2,3-diketo-5-methylthiopentyl-1-phosphate keto---enol-isomerase (EC 3.1.3.77, 5.3.2.5), encoded by Potri.011G118132 or Potri.011G118066 or Potri.001G399000. Evidence and GPR from Uniprot or BRENDA

Subsystem: Cysteine and methionine metabolism